One subsystem of BO (cumbof/muODE), a genome-scale metabolic model of an organism or community that the file does not name: 5 reactions and 1 gene.

1. acyl-CoA oxidase (octadecanoyl-CoA), peroxisomal, EC 1.3.3.6
   H+ + O2 + strcoa → H2O2 + (2E)-Octadecenoyl-CoA  (cytosol)
   Genes: CP012938_1_2548

2. acyl-CoA oxidase (hexadecanoyl-CoA), peroxisomal, EC 1.3.3.6
   O2 + Palmitoyl-CoA → H2O2 + (2E)-Hexadecenoyl-CoA  (cytosol)
   Genes: CP012938_1_2548

3. acyl-CoA oxidase, EC 1.3.3.6
   O2 + Myristoyl-CoA → H2O2 + (2E)-Tetradecenoyl-CoA  (cytosol)
   Genes: CP012938_1_2548

4. acyl-CoA oxidase (dodecanoyl-CoA), peroxisomal, EC 1.3.3.6
   O2 + Lauroyl-CoA → H2O2 + (2E)-Dodecenoyl-CoA  (cytosol)
   Genes: CP012938_1_2548

5. acyl-CoA oxidase (decanoyl-CoA), peroxisomal, EC 1.3.3.6
   O2 + Decanoyl-CoA → H2O2 + (2E)-Decenoyl-CoA  (cytosol)
   Genes: CP012938_1_2548

Subsystem: methyl ketone biosynthesis (engineered)